AGORA2 Bifidobacterium breve MCC 1128: Pyrimidine synthesis
Organism: Bifidobacterium breve MCC 1128
10 reactions and 18 genes.

1. Carbamoyl-Phosphate Synthase (Glutamine-Hydrolysing) (CBPS), EC 6.3.5.5
   2 ATP + L-glutamine + H2O + Bicarbonate -> 2 ADP + Carbamoyl phosphate + L-glutamate + 2 H+ + phosphate  (cytosol)
   Genes: BBM1128_RS08655 and BBM1128_RS08660

2. aspartate carbamoyltransferase (ASPCT), EC 2.1.3.2
   L-aspartate + Carbamoyl phosphate -> N-Carbamoyl-L-aspartate + H+ + phosphate  (cytosol)
   Genes: BBM1128_RS06820 or BBM1128_RS06825

3. Dihydroorotase (DHORTS), EC 3.5.2.3
   (S)-dihydroorotate + H2O <-> N-Carbamoyl-L-aspartate + H+  (cytosol)
   Genes: BBM1128_RS06830

4. CTP Synthase (Glutamine) (CTPS2), EC 6.3.4.2
   ATP + L-glutamine + H2O + UTP -> ADP + CTP + L-glutamate + 2 H+ + phosphate  (cytosol)
   Genes: BBM1128_RS01620

5. dihydoorotic acid dehydrogenase (quinone8) (DHORD2), EC 1.3.5.2
   (S)-dihydroorotate + Ubiquinone-8 -> Orotate + Ubiquinol-8  (cytosol)
   Genes: (BBM1128_RS06840 and BBM1128_RS06845) or (BBM1128_RS05095 or BBM1128_RS06040)

6. Orotidine-5-phosphate pyrophosphate phosphoribosyltransferase (OROTPT), EC 2.4.2.10
   Orotate + 5-Phospho-alpha-D-ribose 1-diphosphate -> Orotidine 5-phosphate + Diphosphate  (cytosol)
   Genes: BBM1128_RS06850

7. Orotidine-5-Phosphate Decarboxylase (OMPDC), EC 4.1.1.23
   H+ + Orotidine 5-phosphate -> CO2 + UMP  (cytosol)
   Genes: BBM1128_RS06835 or BBM1128_RS08665

8. dihydroorotic acid (menaquinone-8) (DHORD5), EC 1.3.5.2
   (S)-dihydroorotate + Menaquinone 8 -> Menaquinol 8 + Orotate  (cytosol)
   Genes: (BBM1128_RS06840 and BBM1128_RS06845) or (BBM1128_RS05095 or BBM1128_RS06040)

9. Uridine Kinase (ATP:Uridine) (URIK1), EC 2.7.1.213, 2.7.1.48
   ATP + Uridine -> ADP + H+ + UMP  (cytosol)

10. yUMP synthetase (YUMPS), EC 4.2.1.70
   alpha-D-Ribose 5-phosphate + uracil <-> H2O + Pseudouridine 5-phosphate  (cytosol)
   Genes: (BBM1128_RS04180 and BBM1128_RS04225) or (unknown gene and BBM1128_RS07090 and BBM1128_RS06220 and unknown gene and BBM1128_RS06700 and unknown gene)

Genes: BBM1128_RS06820, BBM1128_RS06825, BBM1128_RS08655, BBM1128_RS08660, BBM1128_RS01620, BBM1128_RS06840, BBM1128_RS06845, BBM1128_RS05095, BBM1128_RS06040, BBM1128_RS06830, BBM1128_RS06835, BBM1128_RS08665, BBM1128_RS06850, BBM1128_RS04180, BBM1128_RS04225, BBM1128_RS07090, BBM1128_RS06220, BBM1128_RS06700